A KEGG organism pathway
Organism: Limihaloglobus sulfuriphilus (Prokaryotes > Bacteria > Planctomycetota > Limihaloglobus)
Derived from the reference map by orthology, which does not show that the pathway is active here.
Only part of this genome's gene assignments is listed here.

Reactions
* 6-Hydroxyhexanoic acid => Adipate semialdehyde. 6-Hydroxyhexanoic acid + NADP+ <=> Adipate semialdehyde + NADPH + H+ (R05231, EC 1.1.1.2). Catalysed by alcohol dehydrogenase (NADP+): dkgA (SMSP2_00412).

Name of this pathway: Degradation of aromatic compounds - Limihaloglobus sulfuriphilus
KEGG pathway pbas01220
Class: Pathway map
